2-Oxocarboxylic acid metabolism - Bacillus thuringiensis serovar chinensis CT-43
KEGG pathway btc01210
Organism: Bacillus thuringiensis serovar chinensis CT-43 (Prokaryotes > Bacteria > Bacilli > Bacillus)
Derived from the reference map by orthology, which does not show that the pathway is active here.
Class: Pathway map

[Valine/isoleucine biosynthesis, pyruvate => valine / 2-oxobutanoate => isoleucine (module M00019, complete in this genome)]
1) Pyruvate => (S)-2-Acetolactate. (S)-2-Acetolactate + CO2 <=> 2 Pyruvate (R00226, EC 2.2.1.6). Catalysed by acetolactate synthase I/II/III large subunit: alsS (CT43_CH0836), ilvB (CT43_CH1326), ilvB2 (CT43_CH1712); acetolactate synthase I/III small subunit: ilvH (CT43_CH1327), CT43_CH1713.
2) (S)-2-Acetolactate <=> 3-Hydroxy-3-methyl-2-oxobutanoic acid (R05071, EC 1.1.1.86). Catalysed by ketol-acid reductoisomerase: ilvC1 (CT43_CH1328), ilvC2 (CT43_CH1714).
3) 3-Hydroxy-3-methyl-2-oxobutanoic acid => (R)-2,3-Dihydroxy-3-methylbutanoate. (R)-2,3-Dihydroxy-3-methylbutanoate + NADP+ <=> 3-Hydroxy-3-methyl-2-oxobutanoic acid + NADPH + H+ (R04440, EC 1.1.1.86). Catalysed by ketol-acid reductoisomerase: ilvC1, ilvC2.
Alternative to steps 2-3: (S)-2-Acetolactate => (R)-2,3-Dihydroxy-3-methylbutanoate. (R)-2,3-Dihydroxy-3-methylbutanoate + NADP+ <=> (S)-2-Acetolactate + NADPH + H+ (R04439, EC 1.1.1.86). Catalysed by ketol-acid reductoisomerase: ilvC1, ilvC2.
4) (R)-2,3-Dihydroxy-3-methylbutanoate => 3-Methyl-2-oxobutanoic acid. (R)-2,3-Dihydroxy-3-methylbutanoate <=> 3-Methyl-2-oxobutanoic acid + H2O (R04441, EC 4.2.1.9). Catalysed by dihydroxy-acid dehydratase: ilvD (CT43_CH1715).
5) 3-Methyl-2-oxobutanoic acid <=> L-Valine. L-Valine + 2-Oxoglutarate <=> 3-Methyl-2-oxobutanoic acid + L-Glutamate (R01214, EC 2.6.1.42). Catalysed by branched-chain amino acid aminotransferase: ilvE1 (CT43_CH1325), ilvE2 (CT43_CH1711).
6) New starting compound: 2-Oxobutanoate => (S)-2-Aceto-2-hydroxybutanoate. Pyruvate + 2-Oxobutanoate <=> (S)-2-Aceto-2-hydroxybutanoate + CO2 (R08648, EC 2.2.1.6). Catalysed by acetolactate synthase I/II/III large subunit: alsS, ilvB, ilvB2; acetolactate synthase I/III small subunit: ilvH, CT43_CH1713.
7) (S)-2-Aceto-2-hydroxybutanoate <=> (R)-3-Hydroxy-3-methyl-2-oxopentanoate (R05069, EC 1.1.1.86). Catalysed by ketol-acid reductoisomerase: ilvC1, ilvC2.
8) (R)-3-Hydroxy-3-methyl-2-oxopentanoate => (R)-2,3-Dihydroxy-3-methylpentanoate. (R)-2,3-Dihydroxy-3-methylpentanoate + NADP+ <=> (R)-3-Hydroxy-3-methyl-2-oxopentanoate + NADPH + H+ (R05068, EC 1.1.1.86). Catalysed by ketol-acid reductoisomerase: ilvC1, ilvC2.
9) (R)-2,3-Dihydroxy-3-methylpentanoate => (S)-3-Methyl-2-oxopentanoic acid. (R)-2,3-Dihydroxy-3-methylpentanoate <=> (S)-3-Methyl-2-oxopentanoic acid + H2O (R05070, EC 4.2.1.9). Catalysed by dihydroxy-acid dehydratase: ilvD.
10) (S)-3-Methyl-2-oxopentanoic acid <=> L-Isoleucine. L-Isoleucine + 2-Oxoglutarate <=> (S)-3-Methyl-2-oxopentanoic acid + L-Glutamate (R02199, EC 2.6.1.42). Catalysed by branched-chain amino acid aminotransferase: ilvE1, ilvE2.

[Citrate cycle, first carbon oxidation, oxaloacetate => 2-oxoglutarate (module M00010, complete in this genome)]
1) Oxaloacetate + Acetyl-CoA => Citrate. Citrate + CoA <=> Acetyl-CoA + H2O + Oxaloacetate (R00351, EC 2.3.3.1, 2.3.3.5). Catalysed by citrate synthase: mmgD (CT43_CH2248); 2-methylcitrate synthase: citZ (CT43_CH4614).
2) Citrate => Isocitrate. Citrate <=> cis-Aconitate + H2O (R01325, EC 4.2.1.3). Catalysed by aconitate hydratase A / 2-methylisocitrate dehydratase: acnA (CT43_CH3562). Then: Isocitrate <=> cis-Aconitate + H2O (R01900, EC 4.2.1.3). Catalysed by aconitate hydratase A / 2-methylisocitrate dehydratase: acnA. Alternatively: Citrate <=> Isocitrate (R01324, EC 4.2.1.3). Catalysed by aconitate hydratase A / 2-methylisocitrate dehydratase: acnA.
3) Isocitrate => 2-Oxoglutarate. Isocitrate + NADP+ <=> Oxalosuccinate + NADPH + H+ (R01899, EC 1.1.1.42). Catalysed by isocitrate dehydrogenase: citC (CT43_CH4613). Then: Oxalosuccinate <=> 2-Oxoglutarate + CO2 (R00268, EC 1.1.1.42). Catalysed by isocitrate dehydrogenase: citC. Alternatively: Isocitrate + NADP+ <=> 2-Oxoglutarate + CO2 + NADPH + H+ (R00267, EC 1.1.1.42). Catalysed by isocitrate dehydrogenase: citC.

[Ornithine biosynthesis, glutamate => ornithine (module M00028, complete in this genome)]
1) L-Glutamate => N-Acetyl-L-glutamate. Acetyl-CoA + L-Glutamate <=> CoA + N-Acetyl-L-glutamate (R00259, EC 2.3.1.1). Catalysed by amino-acid N-acetyltransferase: CT43_CH0801; glutamate N-acetyltransferase / amino-acid N-acetyltransferase: argJ (CT43_CH4145).
2) N-Acetyl-L-glutamate => N-Acetyl-L-glutamate 5-phosphate. ATP + N-Acetyl-L-glutamate <=> ADP + N-Acetyl-L-glutamate 5-phosphate (R02649, EC 2.7.2.8). Catalysed by acetylglutamate kinase: argB (CT43_CH4144).
3) N-Acetyl-L-glutamate 5-phosphate => N-Acetyl-L-glutamate 5-semialdehyde. N-Acetyl-L-glutamate 5-semialdehyde + Orthophosphate + NADP+ <=> N-Acetyl-L-glutamate 5-phosphate + NADPH + H+ (R03443, EC 1.2.1.38). Catalysed by N-acetyl-gamma-glutamyl-phosphate reductase: argC (CT43_CH4146).
4) N-Acetyl-L-glutamate 5-semialdehyde => N-Acetylornithine. N-Acetylornithine + 2-Oxoglutarate <=> N-Acetyl-L-glutamate 5-semialdehyde + L-Glutamate (R02283, EC 2.6.1.11). Catalysed by acetylornithine/N-succinyldiaminopimelate aminotransferase: CT43_CH3005, argD (CT43_CH4143).
5) N-Acetylornithine => L-Ornithine. N-Acetylornithine + H2O <=> Acetate + L-Ornithine (R00669, EC 3.5.1.16). Catalysed by acetylornithine deacetylase: CT43_CH2214. Alternatively: N-Acetylornithine + L-Glutamate <=> L-Ornithine + N-Acetyl-L-glutamate (R02282, EC 2.3.1.35). Catalysed by glutamate N-acetyltransferase / amino-acid N-acetyltransferase: argJ.

[Leucine biosynthesis, 2-oxoisovalerate => 2-oxoisocaproate (module M00432, complete in this genome)]
1) 3-Methyl-2-oxobutanoic acid + Acetyl-CoA => alpha-Isopropylmalate. alpha-Isopropylmalate + CoA <=> Acetyl-CoA + 3-Methyl-2-oxobutanoic acid + H2O (R01213, EC 2.3.3.13). Catalysed by 2-isopropylmalate synthase: leuA (CT43_CH1329).
2) alpha-Isopropylmalate => (2R,3S)-3-Isopropylmalate. alpha-Isopropylmalate <=> 2-Isopropylmaleate + H2O (R03968, EC 4.2.1.33). Catalysed by 3-isopropylmalate/(R)-2-methylmalate dehydratase large subunit: leuC (CT43_CH1331); 3-isopropylmalate/(R)-2-methylmalate dehydratase small subunit: leuD (CT43_CH1332). Then: (2R,3S)-3-Isopropylmalate <=> 2-Isopropylmaleate + H2O (R04001, EC 4.2.1.33). Catalysed by 3-isopropylmalate/(R)-2-methylmalate dehydratase large subunit: leuC; 3-isopropylmalate/(R)-2-methylmalate dehydratase small subunit: leuD.
3) (2R,3S)-3-Isopropylmalate => 4-Methyl-2-oxopentanoate. (2R,3S)-3-Isopropylmalate + NAD+ <=> (2S)-2-Isopropyl-3-oxosuccinate + NADH + H+ (R04426, EC 1.1.1.85). Catalysed by 3-isopropylmalate dehydrogenase: leuB (CT43_CH1330). Then: 4-Methyl-2-oxopentanoate + CO2 <=> (2S)-2-Isopropyl-3-oxosuccinate (R01652). Non-enzymatic.

[Isoleucine biosynthesis, pyruvate => 2-oxobutanoate (module M00535, partly present)]
1) Pyruvate => (R)-2-Methylmalate. Reaction R07399. No gene is listed for this step.
2) (R)-2-Methylmalate => 2-Methylmaleate. (R)-2-Methylmalate <=> 2-Methylmaleate + H2O (R03896, EC 4.2.1.35). Catalysed by 3-isopropylmalate/(R)-2-methylmalate dehydratase large subunit: leuC; 3-isopropylmalate/(R)-2-methylmalate dehydratase small subunit: leuD.
3) 2-Methylmaleate => D-erythro-3-Methylmalate. 2-Methylmaleate + H2O <=> D-erythro-3-Methylmalate (R03898, EC 4.2.1.35). Catalysed by 3-isopropylmalate/(R)-2-methylmalate dehydratase large subunit: leuC; 3-isopropylmalate/(R)-2-methylmalate dehydratase small subunit: leuD.
4) D-erythro-3-Methylmalate => 2-Oxobutanoate. 2-Oxobutanoate + CO2 + NADH + H+ <=> D-erythro-3-Methylmalate + NAD+ (R00994, EC 1.1.1.85). Catalysed by 3-isopropylmalate dehydrogenase: leuB.

[Further reactions]
L-Aspartate => 4-Phospho-L-aspartate. ATP + L-Aspartate <=> ADP + 4-Phospho-L-aspartate (R00480, EC 2.7.2.4). Catalysed by aspartate kinase: dapG1 (CT43_CH1684), dapG2 (CT43_CH3741).
4-Phospho-L-aspartate => L-Aspartate 4-semialdehyde. L-Aspartate 4-semialdehyde + Orthophosphate + NADP+ <=> 4-Phospho-L-aspartate + NADPH + H+ (R02291, EC 1.2.1.11). Catalysed by aspartate-semialdehyde dehydrogenase: asd (CT43_CH2323).
Links 2-Oxoglutarate + L-Phenylalanine and L-Glutamate + Phenylpyruvate. L-Phenylalanine + 2-Oxoglutarate <=> Phenylpyruvate + L-Glutamate (R00694, EC 2.6.1.1). Catalysed by aspartate aminotransferase: aspB (CT43_CH1472).
Links 2-Oxoglutarate + L-Tyrosine and L-Glutamate + 3-(4-Hydroxyphenyl)pyruvate. L-Tyrosine + 2-Oxoglutarate <=> 3-(4-Hydroxyphenyl)pyruvate + L-Glutamate (R00734, EC 2.6.1.1). Catalysed by aspartate aminotransferase: aspB.
2-Oxoglutarate => Succinyl-CoA. 2 Reduced ferredoxin + Succinyl-CoA + CO2 + 2 H+ <=> 2 Oxidized ferredoxin + 2-Oxoglutarate + CoA (R01197, EC 1.2.7.11, 1.2.7.3). Catalysed by 2-oxoglutarate/2-oxoacid ferredoxin oxidoreductase subunit alpha: CT43_CH3717; 2-oxoglutarate/2-oxoacid ferredoxin oxidoreductase subunit beta: CT43_CH3716.
2-Oxoglutarate => Succinyl-CoA. 2-Oxoglutarate + CoA + NAD+ <=> Succinyl-CoA + CO2 + NADH + H+ (R08549, EC 1.2.1.105). Catalysed by 2-oxoglutarate dehydrogenase E1 component: sucA (CT43_CH1192); dihydrolipoyl dehydrogenase: acoL (CT43_CH2763), pdhD (CT43_CH3975), bfmbC (CT43_CH4176); 2-oxoglutarate dehydrogenase E2 component (dihydrolipoamide succinyltransferase): odhB (CT43_CH1191).
2-Oxoadipate => Glutaryl-CoA. 2-Oxoadipate + CoA + NAD+ <=> Glutaryl-CoA + CO2 + NADH + H+ (R01933, EC 1.2.1.-). Catalysed by dihydrolipoyl dehydrogenase: acoL, pdhD, bfmbC; 2-oxoglutarate dehydrogenase E2 component (dihydrolipoamide succinyltransferase): odhB.
Pyruvate => Acetyl-CoA. Pyruvate + CoA + NAD+ <=> Acetyl-CoA + CO2 + NADH + H+ (R00209, EC 1.2.1.104). Catalysed by pyruvate dehydrogenase E1 component subunit alpha: pdhA (CT43_CH3978); pyruvate dehydrogenase E1 component subunit beta: pdhB (CT43_CH3977); dihydrolipoyl dehydrogenase: acoL, pdhD, bfmbC; pyruvate dehydrogenase E2 component (dihydrolipoyllysine-residue acetyltransferase): acoC (CT43_CH2764), pdhC (CT43_CH3976).
Pyruvate => Acetyl-CoA. 2 Reduced ferredoxin + Acetyl-CoA + CO2 + 2 H+ <=> 2 Oxidized ferredoxin + Pyruvate + CoA (R01196, EC 1.2.7.11). Catalysed by 2-oxoglutarate/2-oxoacid ferredoxin oxidoreductase subunit alpha: CT43_CH3717; 2-oxoglutarate/2-oxoacid ferredoxin oxidoreductase subunit beta: CT43_CH3716.
(S)-2-Acetolactate => (R)-Acetoin. (S)-2-Acetolactate <=> (R)-Acetoin + CO2 (R02948, EC 4.1.1.5). Catalysed by acetolactate decarboxylase: alsD (CT43_CH0837).
3-Methyl-2-oxobutanoic acid => 2-Methylpropanoyl-CoA. 3-Methyl-2-oxobutanoic acid + CoA + NAD+ <=> 2-Methylpropanoyl-CoA + CO2 + NADH + H+ (R01210, EC 1.2.1.25). Catalysed by 2-oxoisovalerate dehydrogenase E1 component subunit alpha: bfmbAa (CT43_CH4175); 2-oxoisovalerate dehydrogenase E1 component subunit beta: bfmbAb (CT43_CH4174); dihydrolipoyl dehydrogenase: acoL, pdhD, bfmbC; 2-oxoisovalerate dehydrogenase E2 component (dihydrolipoyl transacylase): CT43_CH4173.
2-Oxobutanoate <=> (S)-2-Aminobutanoate. (S)-2-Aminobutanoate + 2-Oxoglutarate <=> 2-Oxobutanoate + L-Glutamate (R10991, EC 2.6.1.42). Catalysed by branched-chain amino acid aminotransferase: ilvE1, ilvE2.
(S)-3-Methyl-2-oxopentanoic acid => (S)-2-Methylbutanoyl-CoA. (S)-3-Methyl-2-oxopentanoic acid + CoA + NAD+ <=> (S)-2-Methylbutanoyl-CoA + CO2 + NADH + H+ (R03171, EC 1.2.1.25). Catalysed by 2-oxoisovalerate dehydrogenase E1 component subunit alpha: bfmbAa; 2-oxoisovalerate dehydrogenase E1 component subunit beta: bfmbAb; dihydrolipoyl dehydrogenase: acoL, pdhD, bfmbC; 2-oxoisovalerate dehydrogenase E2 component (dihydrolipoyl transacylase): CT43_CH4173.
Oxaloacetate <=> L-Aspartate. L-Aspartate + 2-Oxoglutarate <=> Oxaloacetate + L-Glutamate (R00355, EC 2.6.1.1). Catalysed by aspartate aminotransferase: aspB.
alpha-Isopropylmalate => (2R,3S)-3-Isopropylmalate. (2R,3S)-3-Isopropylmalate <=> alpha-Isopropylmalate (R10170, EC 4.2.1.33). Catalysed by 3-isopropylmalate/(R)-2-methylmalate dehydratase large subunit: leuC; 3-isopropylmalate/(R)-2-methylmalate dehydratase small subunit: leuD.
(2R,3S)-3-Isopropylmalate => 4-Methyl-2-oxopentanoate. (2R,3S)-3-Isopropylmalate + NAD+ <=> 4-Methyl-2-oxopentanoate + CO2 + NADH + H+ (R10052, EC 1.1.1.85). Catalysed by 3-isopropylmalate dehydrogenase: leuB.
4-Methyl-2-oxopentanoate <=> L-Leucine. L-Leucine + 2-Oxoglutarate <=> 4-Methyl-2-oxopentanoate + L-Glutamate (R01090, EC 2.6.1.42). Catalysed by branched-chain amino acid aminotransferase: ilvE1, ilvE2.
4-Methyl-2-oxopentanoate => 3-Methylbutanoyl-CoA. 4-Methyl-2-oxopentanoate + CoA + NAD+ <=> 3-Methylbutanoyl-CoA + CO2 + NADH + H+ (R01651, EC 1.2.1.25). Catalysed by 2-oxoisovalerate dehydrogenase E1 component subunit alpha: bfmbAa; 2-oxoisovalerate dehydrogenase E1 component subunit beta: bfmbAb; dihydrolipoyl dehydrogenase: acoL, pdhD, bfmbC; 2-oxoisovalerate dehydrogenase E2 component (dihydrolipoyl transacylase): CT43_CH4173.
2-(2'-Methylthio)ethylmalic acid <=> 3-(2'-Methylthio)ethylmalic acid (R08620, EC 4.2.1.170). Catalysed by 3-isopropylmalate/(R)-2-methylmalate dehydratase large subunit: leuC.
Links 2-Oxo-5-methylthiopentanoic acid and Homomethionine. 2-Oxo-5-methylthiopentanoic acid + L-Amino acid <=> Homomethionine + 2-Oxo acid (R08622, EC 2.6.1.-). Catalysed by branched-chain amino acid aminotransferase: ilvE1, ilvE2.
2-(3'-Methylthio)propylmalic acid <=> 3-(3'-Methylthio)propylmalic acid (R08624, EC 4.2.1.170). Catalysed by 3-isopropylmalate/(R)-2-methylmalate dehydratase large subunit: leuC.
Links 2-Oxo-6-methylthiohexanoic acid and Dihomomethionine. 2-Oxo-6-methylthiohexanoic acid + L-Amino acid <=> Dihomomethionine + 2-Oxo acid (R08626, EC 2.6.1.-). Catalysed by branched-chain amino acid aminotransferase: ilvE1, ilvE2.
2-(4'-Methylthio)butylmalic acid <=> 3-(4'-Methylthio)butylmalic acid (R08628, EC 4.2.1.170). Catalysed by 3-isopropylmalate/(R)-2-methylmalate dehydratase large subunit: leuC.
2-(5'-Methylthio)pentylmalic acid <=> 3-(5'-Methylthio)pentylmalic acid (R08634, EC 4.2.1.170). Catalysed by 3-isopropylmalate/(R)-2-methylmalate dehydratase large subunit: leuC.
2-(6'-Methylthio)hexylmalic acid <=> 3-(6'-Methylthio)hexylmalic acid (R08641, EC 4.2.1.170). Catalysed by 3-isopropylmalate/(R)-2-methylmalate dehydratase large subunit: leuC.
2-(7'-Methylthio)heptylmalic acid <=> 3-(7'-Methylthio)heptylmalic acid (R08645, EC 4.2.1.170). Catalysed by 3-isopropylmalate/(R)-2-methylmalate dehydratase large subunit: leuC.

[Modules complete in this genome]
Valine/isoleucine biosynthesis, pyruvate => valine / 2-oxobutanoate => isoleucine (M00019)
Ornithine biosynthesis, glutamate => ornithine (M00028)
Citrate cycle, first carbon oxidation, oxaloacetate => 2-oxoglutarate (M00010)
Citrate cycle, second carbon oxidation, 2-oxoglutarate => oxaloacetate (M00011)
Leucine biosynthesis, 2-oxoisovalerate => 2-oxoisocaproate (M00432)
Pyruvate oxidation, pyruvate => acetyl-CoA (M00307)
